Pyrimidine catabolism in Lactobacillus reuteri F275 JCM 1112
Subsystem of AGORA2 Lactobacillus reuteri F275 JCM 1112, a genome-scale metabolic model of Lactobacillus reuteri F275 JCM 1112, version 2.01. It holds 11 reactions and 5 genes.
Reactions are grouped by the subsystem they have in other AGORA2 strains.

reaction | equation | compartment | EC | gene rule | PMID
CSND: Cytosine Deaminase | cytosine + H2O + H+ => Ammonium + uracil | cytoplasm | 3.5.4.1 | 557433.3.peg.264 | -
PYNP2r: Pyrimidine-Nucleoside Phosphorylase (Uracil) | phosphate + Uridine <=> alpha-D-Ribose 1-phosphate + uracil | cytoplasm | 2.4.2.2, 2.4.2.3 | 557433.3.peg.116 | -
PYNP1r: pyrimidine nucleoside phosphorylase cytosine | cytosine + alpha-D-Ribose 1-phosphate <=> Cytidine + phosphate | cytoplasm | 2.4.2.2 | 557433.3.peg.116 | -
DCMPDAi: dCMP deaminase irreversible | dCMP + H2O + H+ => dUMP + Ammonium | cytoplasm | - | 557433.3.peg.664 | -
NTD1: 5-Nucleotidase (dUMP) | dUMP + H2O => Deoxyuridine + phosphate | cytoplasm | 3.1.3.5, 3.1.3.89 | 557433.3.peg.1074 | -
DUTPDP: DUTP Diphosphatase | dUTP + H2O => dUMP + H+ + Diphosphate | cytoplasm | 3.6.1.-, 3.6.1.23, 3.6.1.9 | 557433.3.peg.306 | -
MCSNAH1r: 5-Methylcytosine aminohydrolase | 5-Methylcytosine + H2O + H+ => Ammonium + Thymine | cytoplasm | 3.5.4.1 | 557433.3.peg.264 | -
NTD2: 5-Nucleotidase (UMP) | H2O + UMP => phosphate + Uridine | cytoplasm | 3.1.3.5 | 557433.3.peg.1074 | -
NTD3: 5-Nucleotidase (dCMP) | dCMP + H2O => Deoxycytidine + phosphate | cytoplasm | 3.1.3.5, 3.1.3.89 | 557433.3.peg.1074 | -
NTD4: 5-Nucleotidase (CMP) | CMP + H2O => Cytidine + phosphate | cytoplasm | 3.1.3.5, 3.1.3.91 | 557433.3.peg.1074 | -
NTD5: 5-Nucleotidase (dTMP) | dTMP + H2O => phosphate + Thymidine | cytoplasm | 3.1.3.35, 3.1.3.5, 3.1.3.89 | 557433.3.peg.1074 | -

Genes: 557433.3.peg.264, 557433.3.peg.664, 557433.3.peg.306, 557433.3.peg.1074, 557433.3.peg.116